A KEGG organism pathway
Organism: Stutzerimonas stutzeri DSM 10701 (Prokaryotes > Bacteria > other Gammaproteobacteria > Stutzerimonas)
Derived from the reference map by orthology, which does not show that the pathway is active here.

Reaction sequence 1:
(1) L-Valine <=> 3-Methyl-2-oxobutanoic acid. L-Valine + 2-Oxoglutarate <=> 3-Methyl-2-oxobutanoic acid + L-Glutamate (R01214, EC 2.6.1.42). Catalysed by branched-chain amino acid aminotransferase: PSJM300_02135.
(2) 3-Methyl-2-oxobutanoic acid => 2-Dehydropantoate. 5,10-Methylenetetrahydrofolate + 3-Methyl-2-oxobutanoic acid + H2O <=> Tetrahydrofolate + 2-Dehydropantoate (R01226, EC 2.1.2.11). Catalysed by 3-methyl-2-oxobutanoate hydroxymethyltransferase: panB (PSJM300_15245).
(3) 2-Dehydropantoate <=> (R)-Pantoate. (R)-Pantoate + NADP+ <=> 2-Dehydropantoate + NADPH + H+ (R02472, EC 1.1.1.169). Catalysed by 2-dehydropantoate 2-reductase: PSJM300_14615.
(4) New starting compound: L-Aspartate => beta-Alanine. L-Aspartate <=> beta-Alanine + CO2 (R00489, EC 4.1.1.11). Catalysed by aspartate 1-decarboxylase: PSJM300_15255.
(5) (R)-Pantoate + beta-Alanine => Pantothenate. ATP + (R)-Pantoate + beta-Alanine <=> AMP + Diphosphate + Pantothenate (R02473, EC 6.3.2.1). Catalysed by pantoate--beta-alanine ligase: panC (PSJM300_15250).

Reaction sequence 2:
(1) Pantothenate => D-4'-Phosphopantothenate. ATP + Pantothenate <=> ADP + D-4'-Phosphopantothenate (R03018, EC 2.7.1.33). Catalysed by type III pantothenate kinase: PSJM300_17010.
(2) D-4'-Phosphopantothenate => (R)-4'-Phosphopantothenoyl-L-cysteine. CTP + D-4'-Phosphopantothenate + L-Cysteine <=> CMP + Diphosphate + (R)-4'-Phosphopantothenoyl-L-cysteine (R04231, EC 6.3.2.5). Catalysed by phosphopantothenoylcysteine decarboxylase / phosphopantothenate---cysteine ligase: PSJM300_02300.
(3) (R)-4'-Phosphopantothenoyl-L-cysteine => Pantetheine 4'-phosphate. (R)-4'-Phosphopantothenoyl-L-cysteine <=> Pantetheine 4'-phosphate + CO2 (R03269, EC 4.1.1.36). Catalysed by phosphopantothenoylcysteine decarboxylase / phosphopantothenate---cysteine ligase: PSJM300_02300.
(4) Pantetheine 4'-phosphate <=> Dephospho-CoA. ATP + Pantetheine 4'-phosphate <=> Diphosphate + Dephospho-CoA (R03035, EC 2.7.7.3). Catalysed by pantetheine-phosphate adenylyltransferase: coaD (PSJM300_01445).
(5) Dephospho-CoA => CoA. ATP + Dephospho-CoA <=> ADP + CoA (R00130, EC 2.7.1.24). Catalysed by dephospho-CoA kinase: coaE (PSJM300_03960).

Further reactions:
  Pantetheine 4'-phosphate <=> Dephospho-CoA. Dephospho-CoA + H2O <=> Pantetheine 4'-phosphate + AMP (R03036, EC 3.6.1.9). Catalysed by nucleoside triphosphate diphosphatase: mazG (PSJM300_12415).
  CoA + Apo-[acyl-carrier protein] => Acyl-carrier protein + Adenosine 3',5'-bisphosphate. CoA + Apo-[acyl-carrier protein] <=> Adenosine 3',5'-bisphosphate + Acyl-carrier protein (R01625, EC 2.7.8.7). Catalysed by enterobactin synthetase component D / holo-[acyl-carrier protein] synthase: PSJM300_12375.
  Acyl-carrier protein => Pantetheine 4'-phosphate + Apo-[acyl-carrier protein]. Acyl-carrier protein + H2O <=> Pantetheine 4'-phosphate + Apo-[acyl-carrier protein] (R01623, EC 3.1.4.14). Catalysed by acyl carrier protein phosphodiesterase: PSJM300_14995.
  Pyruvate => (S)-2-Acetolactate. (S)-2-Acetolactate + CO2 <=> 2 Pyruvate (R00226, EC 2.2.1.6). Catalysed by acetolactate synthase I/II/III large subunit: PSJM300_04315, PSJM300_13315; acetolactate synthase I/III small subunit: ilvH (PSJM300_04320).
  (S)-2-Acetolactate => (R)-2,3-Dihydroxy-3-methylbutanoate. (R)-2,3-Dihydroxy-3-methylbutanoate + NADP+ <=> (S)-2-Acetolactate + NADPH + H+ (R04439, EC 1.1.1.86). Catalysed by ketol-acid reductoisomerase: PSJM300_04325.
  (R)-2,3-Dihydroxy-3-methylbutanoate => 3-Methyl-2-oxobutanoic acid. (R)-2,3-Dihydroxy-3-methylbutanoate <=> 3-Methyl-2-oxobutanoic acid + H2O (R04441, EC 4.2.1.9). Catalysed by dihydroxy-acid dehydratase: PSJM300_01405.
  Pantetheine => Pantetheine 4'-phosphate. ATP + Pantetheine <=> ADP + Pantetheine 4'-phosphate (R02971, EC 2.7.1.33). Catalysed by type III pantothenate kinase: PSJM300_17010.
  N-((R)-Pantothenoyl)-L-cysteine => (R)-4'-Phosphopantothenoyl-L-cysteine. ATP + N-((R)-Pantothenoyl)-L-cysteine <=> ADP + (R)-4'-Phosphopantothenoyl-L-cysteine (R04391, EC 2.7.1.33). Catalysed by type III pantothenate kinase: PSJM300_17010.

The pathway described above: Pantothenate and CoA biosynthesis - Stutzerimonas stutzeri DSM 10701
KEGG pathway psj00770
Class: Metabolism > Metabolism of cofactors and vitamins

Modules complete in this genome:
  Valine/isoleucine biosynthesis, pyruvate => valine / 2-oxobutanoate => isoleucine (M00019)
  Pantothenate biosynthesis, valine/L-aspartate => pantothenate (M00119)
  Coenzyme A biosynthesis, pantothenate => CoA (M00120)
